KBase model GCF_000236685.1: Purine metabolism
Organism: Sphaerochaeta pleomorpha str. Grapes
57 reactions and 54 genes.
The model file names no subsystems; reactions are grouped by the subsystem or pathway that their identifiers have in BiGG, VMH, KEGG or MetaCyc, so a group may be only a fragment of its pathway.

1. ATP:AMP phosphotransferase (rxn00097_c0), EC 2.7.4.3
   ATP + AMP + H+ <-> 2 ADP  (cytosol)
   Genes: SPIGRAPES_RS01550

2. 1-(5-Phospho-D-ribosyl)-5-amino-4-imidazolecarboxylate carboxy-lyase (rxn02938_c0), EC 4.1.1.21
   H+ + 5'-Phosphoribosyl-4-carboxy-5-aminoimidazole -> CO2 + AIR  (cytosol)
   Genes: SPIGRAPES_RS13245 or SPIGRAPES_RS13245

3. 2-(Formamido)-N1-(5-phosphoribosyl)acetamidine cyclo-ligase (ADP-forming) (rxn02937_c0), EC 6.3.3.1
   ATP + 5'-Phosphoribosylformylglycinamidine <-> ADP + Phosphate + H+ + AIR  (cytosol)
   Genes: SPIGRAPES_RS13260

4. 2'-Deoxyguanosine 5'-monophosphate phosphohydrolase (rxn01445_c0), EC 3.1.3.5
   H2O + dGMP -> Phosphate + Deoxyguanosine  (cytosol)
   Genes: SPIGRAPES_RS15060

5. dGTP triphosphohydrolase (rxn01352_c0), EC 3.1.5.1
   H2O + dGTP <-> Deoxyguanosine + Triphosphate  (cytosol)
   Genes: SPIGRAPES_RS00670 and SPIGRAPES_RS03140

6. Deoxyguanosine:orthophosphate ribosyltransferase (rxn01446_c0), EC 2.4.2.1, 2.4.2.4
   Phosphate + Deoxyguanosine <-> Guanine + deoxyribose-1-phosphate  (cytosol)
   Genes: SPIGRAPES_RS09900 and SPIGRAPES_RS02980 and SPIGRAPES_RS05270

7. guanosine:phosphate alpha-D-ribosyltransferase (rxn01548_c0), EC 2.4.2.1, 2.4.2.15
   Phosphate + Guanosine <-> Guanine + Ribose 1-phosphate  (cytosol)
   Genes: SPIGRAPES_RS09900 and SPIGRAPES_RS02980 and SPIGRAPES_RS05270

8. GMP:diphosphate 5-phospho-alpha-D-ribosyltransferase (rxn00915_c0), EC 2.4.2.22, 2.4.2.7, 2.4.2.8
   PRPP + Guanine -> PPi + H+ + GMP  (cytosol)
   Genes: SPIGRAPES_RS01810 and SPIGRAPES_RS06595

9. Guanosine 5'-monophosphate phosphohydrolase (rxn00913_c0), EC 3.1.3.5
   H2O + GMP -> Phosphate + Guanosine  (cytosol)
   Genes: SPIGRAPES_RS15060

10. Guanosine ribohydrolase (rxn01226_c0), EC 3.2.2.1, 3.2.2.8
   H2O + Guanosine <-> D-Ribose + Guanine  (cytosol)
   Genes: SPIGRAPES_RS09435 and SPIGRAPES_RS05260 and SPIGRAPES_RS02810

11. Adenosine ribohydrolase (rxn00927_c0), EC 3.2.2.1, 3.2.2.7, 3.2.2.8
   H2O + Adenosine <-> D-Ribose + Adenine  (cytosol)
   Genes: SPIGRAPES_RS09435 and SPIGRAPES_RS05260 and SPIGRAPES_RS02810

12. Xanthosine ribohydrolase (rxn01545_c0), EC 3.2.2.1, 3.2.2.8
   H2O + Xanthosine <-> D-Ribose + XAN  (cytosol)
   Genes: SPIGRAPES_RS09435 and SPIGRAPES_RS05260 and SPIGRAPES_RS02810

13. Inosine ribohydrolase (rxn01299_c0), EC 3.2.2.1, 3.2.2.2, 3.2.2.8
   H2O + Inosine <-> D-Ribose + HYXN  (cytosol)
   Genes: SPIGRAPES_RS09435 and SPIGRAPES_RS05260 and SPIGRAPES_RS02810

14. IMP:diphosphate phospho-D-ribosyltransferase (rxn00836_c0), EC 2.4.2.8
   PRPP + HYXN -> PPi + H+ + IMP  (cytosol)
   Genes: SPIGRAPES_RS01810 and SPIGRAPES_RS06595

15. IMP:L-aspartate ligase (GDP-forming) (rxn00838_c0), EC 6.3.4.4
   GTP + L-Aspartate + IMP -> Phosphate + GDP + 2 H+ + Adenylosuccinate  (cytosol)
   Genes: SPIGRAPES_RS06605

16. N6-(1,2-dicarboxyethyl)AMP AMP-lyase (fumarate-forming) (rxn00800_c0), EC 4.3.2.2
   Adenylosuccinate <-> AMP + Fumarate  (cytosol)
   Genes: SPIGRAPES_RS06735

17. 1-(5'-Phosphoribosyl)-5-amino-4-(N-succinocarboxamide)-imidazole AMP-lyase (rxn03136_c0), EC 4.3.2.2
   SAICAR <-> H+ + Fumarate + AICAR  (cytosol)
   Genes: SPIGRAPES_RS06735

18. 10-Formyltetrahydrofolate:5'-phosphoribosyl-5-amino-4-imidazolecarboxamide formyltransferase (rxn03137_c0), EC 2.1.2.3
   10-Formyltetrahydrofolate + AICAR <-> Tetrahydrofolate + FAICAR  (cytosol)
   Genes: SPIGRAPES_RS13270

19. IMP 1,2-hydrolase (decyclizing) (rxn00832_c0), EC 2.1.2.3, 3.5.4.10
   H2O + IMP <-> FAICAR  (cytosol)
   Genes: SPIGRAPES_RS13270

20. Inosine 5'-monophosphate phosphohydrolase (rxn00831_c0), EC 3.1.3.5, 3.1.3.99
   H2O + IMP -> Phosphate + Inosine  (cytosol)
   Genes: SPIGRAPES_RS15060

21. inosine:phosphate alpha-D-ribosyltransferase (rxn01358_c0), EC 2.4.2.1, 2.4.2.15
   Phosphate + Inosine <-> HYXN + Ribose 1-phosphate  (cytosol)
   Genes: SPIGRAPES_RS09900 and SPIGRAPES_RS02980 and SPIGRAPES_RS05270

22. hypoxanthine:NAD+ oxidoreductase (rxn01297_c0), EC 1.17.1.4
   H2O + NAD + HYXN <-> NADH + H+ + XAN  (cytosol)
   Genes: (SPIGRAPES_RS04450 and SPIGRAPES_RS06970 and SPIGRAPES_RS15675 and SPIGRAPES_RS05705 and SPIGRAPES_RS15525 and SPIGRAPES_RS01030 and SPIGRAPES_RS04440 and SPIGRAPES_RS08840) or (SPIGRAPES_RS15685 and SPIGRAPES_RS04460 and SPIGRAPES_RS01020 and SPIGRAPES_RS05710) or (SPIGRAPES_RS01025 and SPIGRAPES_RS15680 and SPIGRAPES_RS06970 and SPIGRAPES_RS15530 and SPIGRAPES_RS05715 and SPIGRAPES_RS04455)

23. xanthine:NAD+ oxidoreductase (rxn01522_c0), EC 1.1.1.204, 1.17.1.4
   H2O + NAD + XAN -> NADH + H+ + Urate  (cytosol)
   Genes: SPIGRAPES_RS15685 and SPIGRAPES_RS01025 and SPIGRAPES_RS01020 and SPIGRAPES_RS04450 and SPIGRAPES_RS15680 and SPIGRAPES_RS06970 and SPIGRAPES_RS15530 and SPIGRAPES_RS05715 and SPIGRAPES_RS15675 and SPIGRAPES_RS04460 and SPIGRAPES_RS05705 and SPIGRAPES_RS05710 and SPIGRAPES_RS04455 and SPIGRAPES_RS15525 and SPIGRAPES_RS01030 and SPIGRAPES_RS04440 and SPIGRAPES_RS08840

24. XMP:pyrophosphate phosphoribosyltransferase (rxn01544_c0), EC 2.4.2.22, 2.4.2.8
   PRPP + XAN -> PPi + H+ + XMP  (cytosol)
   Genes: SPIGRAPES_RS01810 and SPIGRAPES_RS06595

25. Xanthosine-5'-phosphate:L-glutamine amido-ligase (AMP-forming) (rxn00917_c0), EC 6.3.5.2
   H2O + ATP + L-Glutamine + XMP -> PPi + AMP + L-Glutamate + 3 H+ + GMP  (cytosol)
   Genes: SPIGRAPES_RS05805

26. Xanthosine 5'-phosphate phosphohydrolase (rxn01961_c0), EC 3.1.3.5
   H2O + XMP -> Phosphate + Xanthosine  (cytosol)
   Genes: SPIGRAPES_RS15060

27. Xanthosine:orthophosphate ribosyltransferase (rxn01649_c0), EC 2.4.2.-, 2.4.2.1
   Phosphate + Xanthosine <-> XAN + Ribose 1-phosphate  (cytosol)
   Genes: SPIGRAPES_RS09900 and SPIGRAPES_RS02980 and SPIGRAPES_RS05270

28. Adenosine:phosphate alpha-D-ribosyltransferase (rxn01138_c0), EC 2.4.2.1
   Phosphate + Adenosine <-> Adenine + Ribose 1-phosphate  (cytosol)
   Genes: SPIGRAPES_RS09900 and SPIGRAPES_RS02980 and SPIGRAPES_RS05270

29. Adenine aminohydrolase (rxn00926_c0), EC 3.5.4.2
   H2O + H+ + Adenine -> NH3 + HYXN  (cytosol)
   Genes: SPIGRAPES_RS04335 and SPIGRAPES_RS15820

30. Deoxyinosine:orthophosphate ribosyltransferase (rxn01985_c0), EC 2.4.2.1, 2.4.2.4
   Phosphate + Deoxyinosine <-> HYXN + deoxyribose-1-phosphate  (cytosol)
   Genes: SPIGRAPES_RS09900 and SPIGRAPES_RS02980 and SPIGRAPES_RS05270

31. Hypoxanthine:oxygen oxidoreductase (rxn01298_c0), EC 1.17.3.2
   H2O + O2 + HYXN -> H2O2 + XAN  (cytosol)

32. Deoxyadenosine:orthophosphate ribosyltransferase (rxn01859_c0), EC 2.4.2.1
   Phosphate + Deoxyadenosine <-> Adenine + deoxyribose-1-phosphate  (cytosol)
   Genes: SPIGRAPES_RS09900 and SPIGRAPES_RS02980 and SPIGRAPES_RS05270

33. AMP:diphosphate phospho-D-ribosyltransferase (rxn00139_c0), EC 2.4.2.7, 2.4.2.8
   PRPP + Adenine -> PPi + AMP + H+  (cytosol)
   Genes: SPIGRAPES_RS02620

34. IMP:NAD+ oxidoreductase (rxn00834_c0), EC 1.1.1.205
   H2O + NAD + IMP <-> NADH + H+ + XMP  (cytosol)
   Genes: SPIGRAPES_RS01605 and SPIGRAPES_RS04090

35. Guanine aminohydrolase (rxn01225_c0), EC 3.5.4.3
   H2O + H+ + Guanine -> NH3 + XAN  (cytosol)
   Genes: SPIGRAPES_RS00065 and SPIGRAPES_RS15690

36. 2'-Deoxyguanosine 5'-triphosphate:oxydized-thioredoxin 2'-oxidoreductase (rxn05234_c0), EC 1.17.4.2
   GTP + trdrd -> H2O + dGTP + trdox  (cytosol)
   Genes: SPIGRAPES_RS09505

37. ATP:dGDP phosphotransferase (rxn01353_c0), EC 2.7.4.6
   ATP + dGDP <-> ADP + dGTP  (cytosol)
   Genes: SPIGRAPES_RS00365

38. rxn04457 (rxn04457_c0)
   5-Hydroxy-2-oxo-4-ureido-2,5-dihydro-1H-imidazole-5-carboxylate -> CO2 + (R)-Allantoin  (cytosol)

39. 5-phosphoribosylamine:diphosphate phospho-alpha-D-ribosyltransferase (glutamate-amidating) (rxn00790_c0), EC 2.4.2.14
   H2O + L-Glutamine + PRPP -> PPi + L-Glutamate + H+ + 5-Phosphoribosylamine  (cytosol)
   Genes: SPIGRAPES_RS13255

40. 5-Phospho-D-ribosylamine:glycine ligase (ADP-forming) (rxn02895_c0), EC 6.3.4.13
   ATP + Glycine + 5-Phosphoribosylamine -> ADP + Phosphate + H+ + GAR  (cytosol)
   Genes: SPIGRAPES_RS13275

41. 10-Formyltetrahydrofolate:5'-phosphoribosylglycinamide formyltransferase (rxn03004_c0), EC 2.1.2.2
   10-Formyltetrahydrofolate + GAR -> H+ + Tetrahydrofolate + N-Formyl-GAR  (cytosol)

42. 5'-Phosphoribosylformylglycinamide:L-glutamine amido-ligase (ADP-forming) (rxn03084_c0), EC 6.3.5.3
   H2O + ATP + L-Glutamine + N-Formyl-GAR -> ADP + Phosphate + L-Glutamate + H+ + 5'-Phosphoribosylformylglycinamidine  (cytosol)
   Genes: SPIGRAPES_RS13280

43. ATP:GDP phosphotransferase (rxn00237_c0), EC 2.7.4.6
   ATP + GDP <-> ADP + GTP  (cytosol)
   Genes: SPIGRAPES_RS00365

44. Adenosine 5'-monophosphate phosphohydrolase (rxn00132_c0), EC 3.1.3.5
   H2O + AMP -> Phosphate + Adenosine  (cytosol)
   Genes: SPIGRAPES_RS15060

45. Adenosine aminohydrolase (rxn01137_c0), EC 3.5.4.4
   H2O + H+ + Adenosine -> NH3 + Inosine  (cytosol)
   Genes: SPIGRAPES_RS10095

46. 1-(5-Phosphoribosyl)-5-amino-4-carboxyimidazole:L-aspartate ligase (ADP-forming) (rxn03147_c0), EC 6.3.2.6
   ATP + L-Aspartate + 5'-Phosphoribosyl-4-carboxy-5-aminoimidazole -> ADP + Phosphate + H+ + SAICAR  (cytosol)
   Genes: SPIGRAPES_RS13250

47. ATP:IDP phosphotransferase (rxn00515_c0), EC 2.7.4.6
   ATP + IDP <-> ADP + ITP  (cytosol)
   Genes: SPIGRAPES_RS00365

48. ADPribose ribophosphohydrolase (rxn00775_c0), EC 3.6.1.-, 3.6.1.13, 3.6.1.21
   H2O + ADPribose -> AMP + 2 H+ + ribose-5-phosphate  (cytosol)
   Genes: SPIGRAPES_RS04885

49. ATP:GTP 3'-diphosphotransferase (rxn00303_c0), EC 2.7.6.5
   ATP + GTP <-> AMP + 2 H+ + Guanosine 5'-triphosphate,3'-diphosphate  (cytosol)
   Genes: SPIGRAPES_RS13660

50. ATP:dAMP phosphotransferase (rxn01127_c0), EC 2.7.4.11, 2.7.4.3
   ATP + H+ + dAMP <-> ADP + dADP  (cytosol)
   Genes: SPIGRAPES_RS01550

51. ATP:dADP phosphotransferase (rxn00839_c0), EC 2.7.4.6
   ATP + dADP <-> ADP + dATP  (cytosol)
   Genes: SPIGRAPES_RS00365

52. 2',3'-Cyclic AMP 3'-nucleotidohydrolase (rxn02521_c0), EC 3.1.4.16
   H2O + 2',3'-Cyclic AMP -> H+ + 3'-AMP  (cytosol)
   Genes: SPIGRAPES_RS01370 and SPIGRAPES_RS16240

53. 2',3'-Cyclic GMP 3'-nucleotidohydrolase (rxn03483_c0), EC 3.1.4.16
   H2O + 2',3'-Cyclic GMP -> H+ + Gp  (cytosol)
   Genes: SPIGRAPES_RS01370 and SPIGRAPES_RS16240

54. 2'-Deoxyadenosine 5'-monophosphate phosphohydrolase (rxn01507_c0), EC 3.1.3.5
   H2O + dAMP -> Phosphate + Deoxyadenosine  (cytosol)
   Genes: SPIGRAPES_RS15060

55. Deoxyadenosine aminohydrolase (rxn01858_c0), EC 3.5.4.4
   H2O + H+ + Deoxyadenosine -> NH3 + Deoxyinosine  (cytosol)
   Genes: SPIGRAPES_RS10095

56. ATP:carbamate phosphotransferase (rxn00114_c0), EC 2.7.2.2
   ATP + CO2 + NH3 <-> ADP + 2 H+ + Carbamoylphosphate  (cytosol)
   Genes: SPIGRAPES_RS00585

57. 2'-Deoxyadenosine 5'-triphosphate:oxydized-thioredoxin 2'-oxidoreductase (rxn05232_c0), EC 1.17.4.2
   ATP + trdrd -> H2O + dATP + trdox  (cytosol)
   Genes: SPIGRAPES_RS09505

Genes: SPIGRAPES_RS01810, SPIGRAPES_RS06595, SPIGRAPES_RS09900, SPIGRAPES_RS02980, SPIGRAPES_RS05270, SPIGRAPES_RS06735, SPIGRAPES_RS04450, SPIGRAPES_RS06970, SPIGRAPES_RS15675, SPIGRAPES_RS05705, SPIGRAPES_RS15525, SPIGRAPES_RS01030, SPIGRAPES_RS04440, SPIGRAPES_RS08840, SPIGRAPES_RS15685, SPIGRAPES_RS04460, SPIGRAPES_RS01020, SPIGRAPES_RS05710, SPIGRAPES_RS01025, SPIGRAPES_RS15680, SPIGRAPES_RS15530, SPIGRAPES_RS05715, SPIGRAPES_RS04455, SPIGRAPES_RS01550, SPIGRAPES_RS04335, SPIGRAPES_RS15820, SPIGRAPES_RS15060, SPIGRAPES_RS13245, SPIGRAPES_RS05805, SPIGRAPES_RS09505, SPIGRAPES_RS09435, SPIGRAPES_RS05260, SPIGRAPES_RS02810, SPIGRAPES_RS02620, SPIGRAPES_RS13255, SPIGRAPES_RS00365, SPIGRAPES_RS06605, SPIGRAPES_RS00670, SPIGRAPES_RS03140, SPIGRAPES_RS13250, SPIGRAPES_RS13270, SPIGRAPES_RS04885, SPIGRAPES_RS13275, SPIGRAPES_RS13660, SPIGRAPES_RS13260, SPIGRAPES_RS01370, SPIGRAPES_RS16240, SPIGRAPES_RS01605, SPIGRAPES_RS04090, SPIGRAPES_RS13280, SPIGRAPES_RS00585, SPIGRAPES_RS00065, SPIGRAPES_RS15690, SPIGRAPES_RS10095